One subsystem of TBepimetabat2973Balanced (celawson87/reverseEcology), a genome-scale metabolic model of an organism or community that the file does not name: 3 reactions and 1 gene.

1. L-Leucine:2-oxoglutarate aminotransferase, EC 2.6.1.42, 2.6.1.6, 2.6.1.67
   2-Oxoglutarate + L-Leucine <-> 4MOP + L-Glutamate  (cytoplasm)
   Genes: kb|g.236053.CDS.322

2. L-Isoleucine:2-oxoglutarate aminotransferase, EC 2.6.1.42
   2-Oxoglutarate + L-Isoleucine <-> L-Glutamate + 3MOP  (cytoplasm)
   Genes: kb|g.236053.CDS.322

3. L-Valine:2-oxoglutarate aminotransferase, EC 2.6.1.42, 2.6.1.6
   L-Valine + 2-Oxoglutarate <-> L-Glutamate + 3-Methyl-2-oxobutanoate  (cytoplasm)
   Genes: kb|g.236053.CDS.322

Subsystem: Alanine biosynthesis|Leucine Biosynthesis|Isoleucine degradation|Aminotransferases:Aromatic Pathway and More, A work in progress|Pyruvate Alanine Serine Interconversions|Dehydrogenase complexes|Branched-Chain Amino Acid Biosynthesis|Leucine Degradation and HMG-CoA Metabolism|Methionine Salvage|Branched chain amino acid degradation regulons|Valine degradation